Cyanoamino acid metabolism in Helicobacter pylori (strain F57)
Subsystem of Path2Models BMID000000142779, a genome-scale metabolic model of Helicobacter pylori (strain F57). It holds 6 reactions and 4 genes.
The model assigns no subsystems; reactions are grouped by the KEGG pathway of their KEGG reaction, so a group may be only a fragment of its pathway. Arrows are two-way because the pipeline did not curate directions.

1. 5,10-Methylenetetrahydrofolate:glycine hydroxymethyltransferase (MNXR2619_i), EC 2.1.2.1
   (6R)-5,10-methylenetetrahydrofolate + H2O + glycine <-> L-serine + (6S)-5,6,7,8-tetrahydrofolate  (intracellular)
   Genes: HPF57_0202

2. (5-Glutamyl)-peptide:amino-acid 5-glutamyltransferase (MNXR41383_i), EC 2.3.2.2
   H2O + gamma-Glutamyl-beta-cyanoalanine <-> H(+) + 3-cyano-L-alaninate + L-glutamate  (intracellular)
   Genes: HPF57_1081

3. gamma-Glutamyl-beta-aminopropiononitrile amidohydrolase (MNXR59575_i), EC 2.3.2.2
   H2O + gamma-glutamyl-beta-aminopropiononitrile <-> β-aminopropionitrile + L-glutamate  (intracellular)
   Genes: HPF57_1081

4. Formamide amidohydrolase (MNXR2273_i), EC 3.5.1.49
   formamide + H2O <-> NH4(+) + formate  (intracellular)
   Genes: HPF57_1197

5. L-Asparagine amidohydrolase (MNXR842_i), EC 3.5.1.1, 3.5.1.38, 3.5.5.4
   NH4(+) + L-aspartate(1-) <-> L-asparagine zwitterion + H2O  (intracellular)
   Genes: HPF57_0743

6. L-aspartate:ammonia ligase (AMP-forming) (MNXR844_i), EC 6.3.1.1, 6.3.5.4
   H(+) + diphosphate(3-) + AMP + L-asparagine zwitterion <-> NH4(+) + ATP + L-aspartate(1-)  (intracellular)
   Genes: HPF57_0743

Genes: HPF57_0743, HPF57_0202, HPF57_1081, HPF57_1197